dimethyl sulfide biosynthesis from methionine in an organism or community that the file does not name
Subsystem of BO (cumbof/muODE), a genome-scale metabolic model of an organism or community that the file does not name. It holds 4 reactions and 7 genes.

1. L-methionine methanethiol-lyase (deaminating;2-oxobutanoate-forming) (rxn00456_c0), EC 4.4.1.11
   H2O + L-Methionine → NH3 + MTTL + 2-Oxobutyrate  (cytosol)
   Genes: CP012938_1_1906 or CP012938_1_2333 or CP012938_1_4844

2. Selenomethionine methanethiol-lyase (deaminating) (rxn03263_c0), EC 4.4.1.1, 4.4.1.28
   H2O + Selenomethionine ⇌ NH3 + 2-Oxobutyrate + Methaneselenol  (cytosol)
   Genes: CP012938_1_1405 or CP012938_1_1546 or CP012938_1_1906 or CP012938_1_2089 or CP012938_1_2333 or CP012938_1_4319

3. L-methionine methanethiol-lyase (rxn14359_c0), EC 4.4.1.11
   L-Methionine ⇌ MTTL + 2-Aminobut-2-enoate  (cytosol)
   Genes: CP012938_1_1906 or CP012938_1_2333 or CP012938_1_4844

4. 2-Aminobut-2-enoate aminohydrolase (spontaneous) (rxn14167_c0), EC 4.4.1.1, 4.4.1.28
   H2O + 2-Aminobut-2-enoate → NH3 + 2-Oxobutyrate  (cytosol)
   Genes: CP012938_1_1405 or CP012938_1_1546 or CP012938_1_1906 or CP012938_1_2089 or CP012938_1_2333 or CP012938_1_4319

Genes: CP012938_1_1906, CP012938_1_2333, CP012938_1_4844, CP012938_1_1405, CP012938_1_1546, CP012938_1_2089, CP012938_1_4319